Purine and Pyrimidine Biosynthesis in an organism or community that the file does not name
Subsystem of LLm2 (Chrats-Melkonian/mi_cheese), a genome-scale metabolic model of an organism or community that the file does not name. It holds 22 reactions and 22 genes.
The model file names no subsystems; reactions are grouped by the subsystem or pathway that their identifiers have in BiGG, VMH, KEGG or MetaCyc, so a group may be only a fragment of its pathway.

- 5-amino-1-(5-phospho-D-ribosyl)imidazole-4-carboxylate <-> 5-phosphoribosyl-5-carboxyaminoimidazole in the cytosol. Phosphoribosylaminoimidazole carboxylase (mutase rxn) (EC 5.4.99.18), encoded by CHCC6086_ID_19_214.
- L-Aspartate + Carbamoyl phosphate -> N-Carbamoyl-L-aspartate + H+ + Phosphate in the cytosol. Aspartate carbamoyltransferase (EC 2.1.3.2), encoded by CHCC6086_ID_19_124.
- (S)-Dihydroorotate + H2O <-> N-Carbamoyl-L-aspartate + H+ in the cytosol. Dihydroorotase (EC 3.5.2.3), encoded by CHCC6086_ID_11_18.
- ATP + L-Glutamine + H2O + UTP -> ADP + CTP + L-Glutamate + 2 H+ + Phosphate in the cytosol. CTP synthase (glutamine) (EC 6.3.4.2), encoded by CHCC6086_ID_15_164.
- (S)-Dihydroorotate + O2 -> Hydrogen peroxide + Orotate in the cytosol. Dihydoorotic acid dehydrogenase  irreversible (EC 1.3.99.11), encoded by CHCC6086_ID_19_178 or (CHCC6086_ID_11_364 and CHCC6086_ID_11_365).
- Orotidine 5'-phosphate + Diphosphate <-> Orotate + 5-Phospho-alpha-D-ribose 1-diphosphate in the cytosol. Orotate phosphoribosyltransferase (EC 2.4.2.10), encoded by CHCC6086_ID_11_17.
- L-Glutamine + H2O + 5-Phospho-alpha-D-ribose 1-diphosphate -> L-Glutamate + Diphosphate + 5-Phospho-beta-D-ribosylamine in the cytosol. Glutamine phosphoribosyldiphosphate amidotransferase (EC 2.4.2.14), encoded by CHCC6086_ID_19_198.
- ATP + Glycine + 5-Phospho-beta-D-ribosylamine <-> ADP + N1-(5-Phospho-D-ribosyl)glycinamide + H+ + Phosphate in the cytosol. Phosphoribosylglycinamide synthase (EC 6.3.4.13), encoded by CHCC6086_ID_19_213.
- 10-Formyltetrahydrofolate + N1-(5-Phospho-D-ribosyl)glycinamide <-> N2-Formyl-N1-(5-phospho-D-ribosyl)glycinamide + H+ + 5,6,7,8-Tetrahydrofolate in the cytosol. Phosphoribosylglycinamide formyltransferase (EC 2.1.2.2), encoded by CHCC6086_ID_19_204.
- 10-Formyltetrahydrofolate + 5-Amino-1-(5-Phospho-D-ribosyl)imidazole-4-carboxamide <-> 5-Formamido-1-(5-phospho-D-ribosyl)imidazole-4-carboxamide + 5,6,7,8-Tetrahydrofolate in the cytosol. Phosphoribosylaminoimidazolecarboxamide formyltransferase (EC 2.1.2.3), encoded by CHCC6086_ID_19_209.
- H+ + Orotidine 5'-phosphate -> CO2 + UMP in the cytosol. Orotidine-5'-phosphate decarboxylase (EC 4.1.1.23), encoded by CHCC6086_ID_11_363.
- ATP + 2-(Formamido)-N1-(5-phospho-D-ribosyl)acetamidine -> ADP + 5-amino-1-(5-phospho-D-ribosyl)imidazole + 2 H+ + Phosphate in the cytosol. Phosphoribosylaminoimidazole synthase (EC 6.3.3.1), encoded by CHCC6086_ID_19_203.
- 5-amino-1-(5-phospho-D-ribosyl)imidazole + ATP + Bicarbonate -> 5-phosphoribosyl-5-carboxyaminoimidazole + ADP + H+ + Phosphate in the cytosol. Phosphoribosylaminoimidazole carboxylase (EC 6.3.4.18), encoded by CHCC6086_ID_19_215.
- 5-amino-1-(5-phospho-D-ribosyl)imidazole-4-carboxylate + L-Aspartate + ATP -> (S)-2-[5-Amino-1-(5-phospho-D-ribosyl)imidazole-4-carboxamido]succinate + ADP + H+ + Phosphate in the cytosol. Phosphoribosylaminoimidazolesuccinocarboxamide synthase (EC 6.3.2.6), encoded by CHCC6086_ID_19_193.
- (S)-2-[5-Amino-1-(5-phospho-D-ribosyl)imidazole-4-carboxamido]succinate <-> 5-Amino-1-(5-Phospho-D-ribosyl)imidazole-4-carboxamide + Fumarate in the cytosol. Adenylosuccinate lyase (EC 4.3.2.2), encoded by CHCC6086_ID_19_85.
- N6-(1,2-Dicarboxyethyl)-AMP <-> AMP + Fumarate in the cytosol. Adenylsuccinate lyase (EC 4.3.2.2), encoded by CHCC6086_ID_19_85.
- (S)-Dihydroorotate + Fumarate -> Orotate + Succinate in the cytosol. Fumarate dependent DHORD (EC 1.3.98.1), encoded by CHCC6086_ID_19_178.
- L-Aspartate + GTP + IMP -> N6-(1,2-Dicarboxyethyl)-AMP + GDP + 2 H+ + Phosphate in the cytosol. Adenylosuccinate synthase (EC 6.3.4.4), encoded by CHCC6086_ID_1_27.
- DATP + GMP <-> DADP + GDP in the cytosol. Guanylate kinase  GMPdATP (EC 2.7.4.8), encoded by CHCC6086_ID_18_31.
- GMP + 2 H+ + NADPH -> IMP + NADP+ + Ammonium in the cytosol. GMP reductase (EC 1.7.1.7), encoded by CHCC6086_ID_11_93.
- H2O + IMP + NAD+ -> H+ + NADH + Xanthosine 5'-phosphate in the cytosol. IMP dehydrogenase (EC 1.1.1.205), encoded by CHCC6086_ID_2_113.
- ATP + L-Glutamine + H2O + Xanthosine 5'-phosphate -> AMP + L-Glutamate + GMP + 2 H+ + Diphosphate in the cytosol. GMP synthase (EC 6.3.5.2), encoded by CHCC6086_ID_19_241.

Genes: CHCC6086_ID_19_85, CHCC6086_ID_1_27, CHCC6086_ID_19_209, CHCC6086_ID_19_215, CHCC6086_ID_19_214, CHCC6086_ID_19_124, CHCC6086_ID_15_164, CHCC6086_ID_19_178, CHCC6086_ID_11_364, CHCC6086_ID_11_365, CHCC6086_ID_11_18, CHCC6086_ID_19_204, CHCC6086_ID_18_31, CHCC6086_ID_19_198, CHCC6086_ID_11_93, CHCC6086_ID_19_241, CHCC6086_ID_2_113, CHCC6086_ID_11_363, CHCC6086_ID_11_17, CHCC6086_ID_19_213, CHCC6086_ID_19_203, CHCC6086_ID_19_193